Carnobacterium_maltaromaticum_S41_bc36_testmultiplegenomes (TheMEMOLab/SalmonMicrobialGenomeAtlas_SMGA): Reactions with no subsystem (part 2 of 3)
Organism: Carnobacterium maltaromaticum
268 reactions and 299 genes.

93. Lysophospholipase L2 2 acylglycerophosphotidate n C18 0 (R_rxn08822), EC 3.1.1.5
   H2O + 2-octadecanoyl-sn-glycerol 3-phosphate <-> 2 H+ + Glycerol 3-phosphate + Octadecanoate (n-C18:0)  (cytosol)
   Genes: Carnobacterium_maltaromaticum_S41_bc36__testmultiplegenomes.RAST.CDS.99

94. Lysophospholipase L2 2 acylglycerophosphotidate n C18 1 (R_rxn08823), EC 3.1.1.5
   H2O + 2-octadec-11-enoyl-sn-glycerol 3-phosphate <-> 2 H+ + Glycerol 3-phosphate + Octadecenoate (n-C18:1)  (cytosol)
   Genes: Carnobacterium_maltaromaticum_S41_bc36__testmultiplegenomes.RAST.CDS.99

95. Phosphatidylglycerol synthase n C12 0 (R_rxn09108), EC 2.7.8.5
   Glycerol 3-phosphate + CDP-1,2-didodecanoylglycerol <-> CMP + Phosphatidylglycerophosphate (didodecanoyl, n-C12:0)  (cytosol)
   Genes: Carnobacterium_maltaromaticum_S41_bc36__testmultiplegenomes.RAST.CDS.2410

96. Phosphatidylglycerol synthase n C14 0 (R_rxn09109), EC 2.7.8.5
   Glycerol 3-phosphate + CDP-1,2-ditetradecanoylglycerol <-> CMP + Phosphatidylglycerophosphate (ditetradecanoyl, n-C14:0)  (cytosol)
   Genes: Carnobacterium_maltaromaticum_S41_bc36__testmultiplegenomes.RAST.CDS.2410

97. Phosphatidylglycerol synthase n C14 1 (R_rxn09110), EC 2.7.8.5
   Glycerol 3-phosphate + CDP-1,2-ditetradec-7-enoylglycerol <-> CMP + Phosphatidylglycerophosphate (ditetradec-7-enoyl, n-C14:1)  (cytosol)
   Genes: Carnobacterium_maltaromaticum_S41_bc36__testmultiplegenomes.RAST.CDS.2410

98. Phosphatidylglycerol synthase n C16 0 (R_rxn09111), EC 2.7.8.5
   Glycerol 3-phosphate + CDP-1,2-dihexadecanoylglycerol <-> CMP + Phosphatidylglycerophosphate (dihexadecanoyl, n-C16:0)  (cytosol)
   Genes: Carnobacterium_maltaromaticum_S41_bc36__testmultiplegenomes.RAST.CDS.2410

99. Phosphatidylglycerol synthase n C16 1 (R_rxn09112), EC 2.7.8.5
   Glycerol 3-phosphate + CDP-1,2-dihexadec-9-enoylglycerol <-> CMP + Phosphatidylglycerophosphate (dihexadec-9-enoyl, n-C16:1)  (cytosol)
   Genes: Carnobacterium_maltaromaticum_S41_bc36__testmultiplegenomes.RAST.CDS.2410

100. Phosphatidylglycerol synthase n C18 0 (R_rxn09113), EC 2.7.8.5
   Glycerol 3-phosphate + CDP-1,2-dioctadecanoylglycerol <-> CMP + Phosphatidylglycerophosphate (dioctadecanoyl, n-C18:0)  (cytosol)
   Genes: Carnobacterium_maltaromaticum_S41_bc36__testmultiplegenomes.RAST.CDS.2410

101. phosphatidylglycerol phosphate phosphatase periplasm n C18 0 (R_rxn09106), EC 3.1.3.27
   H2O + Phosphatidylglycerophosphate (dioctadecanoyl, n-C18:0) -> Phosphate + H+ + Phosphatidylglycerol (dioctadecanoyl, n-C18:0)  (cytosol)
   Genes: unknown gene

102. stearoyl cardiolipin synthase (R_rxn10336)
   2 Phosphatidylglycerol (dioctadecanoyl, n-C18:0) -> Glycerol + Cardiolipin (tetraoctadecanoyl, n-C18:0)  (cytosol)
   Genes: unknown gene

103. Phosphatidylglycerol synthase n C18 1 (R_rxn09114), EC 2.7.8.5
   Glycerol 3-phosphate + CDP-1,2-dioctadec-11-enoylglycerol <-> CMP + Phosphatidylglycerophosphate (dioctadec-11-enoyl, n-C18:1)  (cytosol)
   Genes: Carnobacterium_maltaromaticum_S41_bc36__testmultiplegenomes.RAST.CDS.2410

104. isoheptadecanoyl CDPdiacylglycerol sn glycerol 3 phosphate 3 phosphatidyltransferase (R_rxn10259), EC 2.7.8.5
   Glycerol 3-phosphate + cdpdihpdecg <-> CMP + pgpi17  (cytosol)
   Genes: Carnobacterium_maltaromaticum_S41_bc36__testmultiplegenomes.RAST.CDS.2410

105. anteisoheptadecanoyl CDPdiacylglycerol sn glycerol 3 phosphate 3 phosphatidyltransferase (R_rxn10260), EC 2.7.8.5
   Glycerol 3-phosphate + cdpdaihpdecg <-> CMP + pgpai17  (cytosol)
   Genes: Carnobacterium_maltaromaticum_S41_bc36__testmultiplegenomes.RAST.CDS.2410

106. isotetradecanoyl CDPdiacylglycerol sn glycerol 3 phosphate 3 phosphatidyltransferase (R_rxn10261), EC 2.7.8.5
   Glycerol 3-phosphate + cdpditdecg <-> CMP + pgpi14  (cytosol)
   Genes: Carnobacterium_maltaromaticum_S41_bc36__testmultiplegenomes.RAST.CDS.2410

107. isopentadecanoyl CDPdiacylglycerol sn glycerol 3 phosphate 3 phosphatidyltransferase (R_rxn10262), EC 2.7.8.5
   Glycerol 3-phosphate + cdpdipdecg <-> CMP + pgpi15  (cytosol)
   Genes: Carnobacterium_maltaromaticum_S41_bc36__testmultiplegenomes.RAST.CDS.2410

108. anteisopentadecanoyl CDPdiacylglycerol sn glycerol 3 phosphate 3 phosphatidyltransferase (R_rxn10263), EC 2.7.8.5
   Glycerol 3-phosphate + cdpdaipdecg <-> CMP + pgpai15  (cytosol)
   Genes: Carnobacterium_maltaromaticum_S41_bc36__testmultiplegenomes.RAST.CDS.2410

109. isohexadecanoyl CDPdiacylglycerol sn glycerol 3 phosphate 3 phosphatidyltransferase (R_rxn10264), EC 2.7.8.5
   Glycerol 3-phosphate + cdpdihdecg <-> CMP + pgpi16  (cytosol)
   Genes: Carnobacterium_maltaromaticum_S41_bc36__testmultiplegenomes.RAST.CDS.2410

110. Lysophospholipase L1 2 acylglycerophosphoglycerol n C18 1 periplasm (R_rxn08816), EC 3.1.1.5
   H2O + 1-Acyl-sn-glycero-3-phosphoglycerol (n-C18:1) <-> H+ + Glycerophosphoglycerol + Octadecenoate (n-C18:1)  (cytosol)
   Genes: Carnobacterium_maltaromaticum_S41_bc36__testmultiplegenomes.RAST.CDS.99

111. Lysophospholipase L1 2 acylglycerophosphoglycerol n C14 0 periplasm (R_rxn08811), EC 3.1.1.5
   H2O + 1-Acyl-sn-glycero-3-phosphoglycerol (n-C14:0) <-> H+ + Tetradecanoate (n-C14:0) + Glycerophosphoglycerol  (cytosol)
   Genes: Carnobacterium_maltaromaticum_S41_bc36__testmultiplegenomes.RAST.CDS.99

112. Lysophospholipase L1 2 acylglycerophosphoglycerol n C14 1 periplasm (R_rxn08812), EC 3.1.1.5
   H2O + 1-Acyl-sn-glycero-3-phosphoglycerol (n-C14:1) <-> H+ + Tetradecenoate (n-C14:1) + Glycerophosphoglycerol  (cytosol)
   Genes: Carnobacterium_maltaromaticum_S41_bc36__testmultiplegenomes.RAST.CDS.99

113. Lysophospholipase L1 2 acylglycerophosphoglycerol n C16 0 periplasm (R_rxn08813), EC 3.1.1.5
   H2O + 1-Acyl-sn-glycero-3-phosphoglycerol (n-C16:0) <-> H+ + Hexadecanoate (n-C16:0) + Glycerophosphoglycerol  (cytosol)
   Genes: Carnobacterium_maltaromaticum_S41_bc36__testmultiplegenomes.RAST.CDS.99

114. Lysophospholipase L1 2 acylglycerophosphoglycerol n C16 1 periplasm (R_rxn08814), EC 3.1.1.5
   H2O + 1-Acyl-sn-glycero-3-phosphoglycerol (n-C16:1) <-> H+ + Hexadecenoate (n-C16:1) + Glycerophosphoglycerol  (cytosol)
   Genes: Carnobacterium_maltaromaticum_S41_bc36__testmultiplegenomes.RAST.CDS.99

115. Lysophospholipase L1 2 acylglycerophosphoglycerol n C18 0 periplasm (R_rxn08815), EC 3.1.1.5
   H2O + 1-Acyl-sn-glycero-3-phosphoglycerol (n-C18:0) <-> H+ + Glycerophosphoglycerol + Octadecanoate (n-C18:0)  (cytosol)
   Genes: Carnobacterium_maltaromaticum_S41_bc36__testmultiplegenomes.RAST.CDS.99

116. Lysophospholipase L2 2 acylglycerophosphoglycerol n C14 0 (R_rxn08846), EC 3.1.1.5
   H2O + 2-Acyl-sn-glycero-3-phosphoglycerol (n-C14:0) <-> H+ + Tetradecanoate (n-C14:0) + Glycerophosphoglycerol  (cytosol)
   Genes: Carnobacterium_maltaromaticum_S41_bc36__testmultiplegenomes.RAST.CDS.99

117. Lysophospholipase L2 2 acylglycerophosphoglycerol n C16 0 (R_rxn08848), EC 3.1.1.5
   H2O + 2-Acyl-sn-glycero-3-phosphoglycerol (n-C16:0) <-> H+ + Hexadecanoate (n-C16:0) + Glycerophosphoglycerol  (cytosol)
   Genes: Carnobacterium_maltaromaticum_S41_bc36__testmultiplegenomes.RAST.CDS.99

118. Lysophospholipase L2 2 acylglycerophosphoglycerol n C16 1 (R_rxn08849), EC 3.1.1.5
   H2O + 2-Acyl-sn-glycero-3-phosphoglycerol (n-C16:1) <-> H+ + Hexadecenoate (n-C16:1) + Glycerophosphoglycerol  (cytosol)
   Genes: Carnobacterium_maltaromaticum_S41_bc36__testmultiplegenomes.RAST.CDS.99

119. Lysophospholipase L2 2 acylglycerophosphoglycerol n C18 0 (R_rxn08850), EC 3.1.1.5
   H2O + 2-Acyl-sn-glycero-3-phosphoglycerol (n-C18:0) <-> H+ + Glycerophosphoglycerol + Octadecanoate (n-C18:0)  (cytosol)
   Genes: Carnobacterium_maltaromaticum_S41_bc36__testmultiplegenomes.RAST.CDS.99

120. Lysophospholipase L2 2 acylglycerophosphoglycerol n C18 1 (R_rxn08851), EC 3.1.1.5
   H2O + 2-Acyl-sn-glycero-3-phosphoglycerol (n-C18:1) <-> H+ + Glycerophosphoglycerol + Octadecenoate (n-C18:1)  (cytosol)
   Genes: Carnobacterium_maltaromaticum_S41_bc36__testmultiplegenomes.RAST.CDS.99

121. Lysophospholipase L2 2 acylglycerophosphoethanolamine n C18 1 (R_rxn08844), EC 3.1.1.5
   H2O + 2-Acyl-sn-glycero-3-phosphoethanolamine (n-C18:1) <-> H+ + Sn-Glycero-3-phosphoethanolamine + Octadecenoate (n-C18:1)  (cytosol)
   Genes: Carnobacterium_maltaromaticum_S41_bc36__testmultiplegenomes.RAST.CDS.99

122. Lysophospholipase L1 2 acylglycerophosphoethanolamine n C14 0 periplasm (R_rxn08804), EC 3.1.1.5
   H2O + 1-Acyl-sn-glycero-3-phosphoethanolamine (n-C14:0) <-> H+ + Sn-Glycero-3-phosphoethanolamine + Tetradecanoate (n-C14:0)  (cytosol)
   Genes: Carnobacterium_maltaromaticum_S41_bc36__testmultiplegenomes.RAST.CDS.99

123. Lysophospholipase L1 2 acylglycerophosphoethanolamine n C14 1 periplasm (R_rxn08805), EC 3.1.1.5
   H2O + 1-Acyl-sn-glycero-3-phosphoethanolamine (n-C14:1) <-> H+ + Sn-Glycero-3-phosphoethanolamine + Tetradecenoate (n-C14:1)  (cytosol)
   Genes: Carnobacterium_maltaromaticum_S41_bc36__testmultiplegenomes.RAST.CDS.99

124. Lysophospholipase L1 2 acylglycerophosphoethanolamine n C16 0 periplasm (R_rxn08806), EC 3.1.1.5
   H2O + 1-Acyl-sn-glycero-3-phosphoethanolamine (n-C16:0) <-> H+ + Hexadecanoate (n-C16:0) + Sn-Glycero-3-phosphoethanolamine  (cytosol)
   Genes: Carnobacterium_maltaromaticum_S41_bc36__testmultiplegenomes.RAST.CDS.99

125. Lysophospholipase L1 2 acylglycerophosphoethanolamine n C16 1 periplasm (R_rxn08807), EC 3.1.1.5
   H2O + 1-Acyl-sn-glycero-3-phosphoethanolamine (n-C16:1) <-> H+ + Sn-Glycero-3-phosphoethanolamine + Hexadecenoate (n-C16:1)  (cytosol)
   Genes: Carnobacterium_maltaromaticum_S41_bc36__testmultiplegenomes.RAST.CDS.99

126. Lysophospholipase L2 2 acylglycerophosphoethanolamine n C14 0 (R_rxn08839), EC 3.1.1.5
   H2O + 2-Acyl-sn-glycero-3-phosphoethanolamine (n-C14:0) <-> H+ + Sn-Glycero-3-phosphoethanolamine + Tetradecanoate (n-C14:0)  (cytosol)
   Genes: Carnobacterium_maltaromaticum_S41_bc36__testmultiplegenomes.RAST.CDS.99

127. Lysophospholipase L2 2 acylglycerophosphoethanolamine n C16 0 (R_rxn08841), EC 3.1.1.5
   H2O + 2-Acyl-sn-glycero-3-phosphoethanolamine (n-C16:0) <-> H+ + Hexadecanoate (n-C16:0) + Sn-Glycero-3-phosphoethanolamine  (cytosol)
   Genes: Carnobacterium_maltaromaticum_S41_bc36__testmultiplegenomes.RAST.CDS.99

128. Lysophospholipase L2 2 acylglycerophosphoethanolamine n C16 1 (R_rxn08842), EC 3.1.1.5
   H2O + 2-Acyl-sn-glycero-3-phosphoethanolamine (n-C16:1) <-> H+ + Sn-Glycero-3-phosphoethanolamine + Hexadecenoate (n-C16:1)  (cytosol)
   Genes: Carnobacterium_maltaromaticum_S41_bc36__testmultiplegenomes.RAST.CDS.99

129. Lysophospholipase L2 2 acylglycerophosphoethanolamine n C18 0 (R_rxn08843), EC 3.1.1.5
   H2O + 2-Acyl-sn-glycero-3-phosphoethanolamine (n-C18:0) <-> H+ + Sn-Glycero-3-phosphoethanolamine + Octadecanoate (n-C18:0)  (cytosol)
   Genes: Carnobacterium_maltaromaticum_S41_bc36__testmultiplegenomes.RAST.CDS.99

130. acyl acyl carrier protein synthetase n C16 1 (R_rxn08017), EC 6.2.1.20
   ATP + ACP + Hexadecenoate (n-C16:1) -> 2 H+ + Diphosphate + AMP + Cis-hexadec-9-enoyl-[acyl-carrier protein] (n-C16:1)  (cytosol)
   Genes: Carnobacterium_maltaromaticum_S41_bc36__testmultiplegenomes.RAST.CDS.2320 or Carnobacterium_maltaromaticum_S41_bc36__testmultiplegenomes.RAST.CDS.1703

131. fatty acid CoA ligase hexadecenoate peroxisomal (R_rxn09450)
   ATP + Coenzyme A + Hexadecenoate (n-C16:1) -> Diphosphate + AMP + Hexadecenoyl-CoA (n-C16:1CoA)  (cytosol)
   Genes: Carnobacterium_maltaromaticum_S41_bc36__testmultiplegenomes.RAST.CDS.193

132. fatty acid CoA ligase octadecenoate (R_rxn09448)
   ATP + Coenzyme A + Octadecenoate (n-C18:1) -> Diphosphate + AMP + Octadecenoyl-CoA (n-C18:1CoA)  (cytosol)
   Genes: Carnobacterium_maltaromaticum_S41_bc36__testmultiplegenomes.RAST.CDS.193

133. L Serine hydro lyase adding homocysteine (R_rxn00953), EC 4.2.1.22
   L-Serine + L-Homocysteine <-> H2O + L-Cystathionine  (cytosol)
   Genes: Carnobacterium_maltaromaticum_S41_bc36__testmultiplegenomes.RAST.CDS.79 or Carnobacterium_maltaromaticum_S41_bc36__testmultiplegenomes.RAST.CDS.78

134. Cystathionine L homocysteine lyase deaminating (R_rxn00950), EC 4.4.1.8
   H2O + L-Cystathionine -> Pyruvate + Ammonium + L-Homocysteine  (cytosol)
   Genes: Carnobacterium_maltaromaticum_S41_bc36__testmultiplegenomes.RAST.CDS.1204 or Carnobacterium_maltaromaticum_S41_bc36__testmultiplegenomes.RAST.CDS.1203

135. Phosphatidylserine syntase n C18 0 (R_rxn09210), EC 2.7.8.8
   L-Serine + CDP-1,2-dioctadecanoylglycerol -> 2 H+ + CMP + Phosphatidylserine (dioctadecanoyl, n-C18:0)  (cytosol)
   Genes: unknown gene

136. Phosphatidylserine decarboxylase n C18 0 (R_rxn09202), EC 4.1.1.65
   2 H+ + Phosphatidylserine (dioctadecanoyl, n-C18:0) -> CO2 + Phosphatidylethanolamine (dioctadecanoyl, n-C18:0)  (cytosol)
   Genes: unknown gene

137. 3 Oxooctodecanoyl ACP malonyl acyl carrier protein C acyltransferase decarboxylating (R_rxn05460), EC 2.3.1.0
   Palmitoyl-ACP (n-C16:0ACP) + Malonyl-[acyl-carrier protein] -> CO2 + ACP + 3ooctdecACP  (cytosol)
   Genes: Carnobacterium_maltaromaticum_S41_bc36__testmultiplegenomes.RAST.CDS.2315

138. 3 Hydroxyoctodecanoyl ACP NADP plus oxidoreductase (R_rxn05461), EC 1.1.1.0
   H+ + Nicotinamide adenine dinucleotide phosphate - reduced + 3ooctdecACP <-> Nicotinamide adenine dinucleotide phosphate + 3hoctdecACP  (cytosol)
   Genes: Carnobacterium_maltaromaticum_S41_bc36__testmultiplegenomes.RAST.CDS.2316

139. trans Octodec 2 enoyl ACP hydro lyase (R_rxn05462), EC 4.2.1.0
   3hoctdecACP <-> H2O + Trans-octadec-2-enoyl-[acyl-carrier protein]  (cytosol)
   Genes: Carnobacterium_maltaromaticum_S41_bc36__testmultiplegenomes.RAST.CDS.2313

140. 3 hydroxyacyl acyl carrier protein dehydratase n C18 0 (R_rxn07979), EC 4.2.1.61
   (R)-3-Hydroxyoctadecanoyl-[acyl-carrier protein] <-> H2O + Trans-octadec-2-enoyl-[acyl-carrier protein]  (cytosol)
   Genes: Carnobacterium_maltaromaticum_S41_bc36__testmultiplegenomes.RAST.CDS.2313

141. enoyl acyl carrier protein reductase NADH n C18 0 (R_rxn08396), EC 1.3.1.9
   H+ + Nicotinamide adenine dinucleotide - reduced + Trans-octadec-2-enoyl-[acyl-carrier protein] <-> Nicotinamide adenine dinucleotide + Octadecanoyl-ACP (n-C18:0ACP)  (cytosol)
   Genes: (Carnobacterium_maltaromaticum_S41_bc36__testmultiplegenomes.RAST.CDS.1015 or Carnobacterium_maltaromaticum_S41_bc36__testmultiplegenomes.RAST.CDS.2319) or Carnobacterium_maltaromaticum_S41_bc36__testmultiplegenomes.RAST.CDS.2726

142. hydrogen ferredoxin oxidoreductase (R_rxn05759), EC 1.12.7.2, 1.12.99.-
   2 H+ + 2 Reduced ferredoxin <-> Hydrogen + 2 Oxidized ferredoxin  (cytosol)
   Genes: (Carnobacterium_maltaromaticum_S41_bc36__testmultiplegenomes.RAST.CDS.1005 or Carnobacterium_maltaromaticum_S41_bc36__testmultiplegenomes.RAST.CDS.1004) or Carnobacterium_maltaromaticum_S41_bc36__testmultiplegenomes.RAST.CDS.1968 or (Carnobacterium_maltaromaticum_S41_bc36__testmultiplegenomes.RAST.CDS.1956 or Carnobacterium_maltaromaticum_S41_bc36__testmultiplegenomes.RAST.CDS.1957) or Carnobacterium_maltaromaticum_S41_bc36__testmultiplegenomes.RAST.CDS.1958

143. pyruvate ferredoxin oxidoreductase (R_rxn05938), EC 1.2.7.1
   H+ + CO2 + Acetyl-CoA + Reduced ferredoxin -> Pyruvate + Coenzyme A + Oxidized ferredoxin  (cytosol)
   Genes: Carnobacterium_maltaromaticum_S41_bc36__testmultiplegenomes.RAST.CDS.3472 or Carnobacterium_maltaromaticum_S41_bc36__testmultiplegenomes.RAST.CDS.3473 or Carnobacterium_maltaromaticum_S41_bc36__testmultiplegenomes.RAST.CDS.3471 or Carnobacterium_maltaromaticum_S41_bc36__testmultiplegenomes.RAST.CDS.3474

144. 3 hydroxyacyl acyl carrier protein dehydratase n C12 1 (R_rxn07976), EC 4.2.1.61
   (R)-3-hydroxy-cis-dodec-5-enoyl-[acyl-carrier protein] <-> H2O + Trans-3-cis-5-dodecenoyl-[acyl-carrier protein]  (cytosol)
   Genes: Carnobacterium_maltaromaticum_S41_bc36__testmultiplegenomes.RAST.CDS.2313

145. 3 hydroxyacyl acyl carrier protein dehydratase n C14 1 (R_rxn07977), EC 4.2.1.61
   (R)-3-hydroxy-cis-myristol-7-eoyl-[acyl-carrier protein] <-> H2O + Trans-3-cis-7-myristoleoyl-[acyl-carrier protein]  (cytosol)
   Genes: Carnobacterium_maltaromaticum_S41_bc36__testmultiplegenomes.RAST.CDS.2313

146. N Acetyl D glucosamineanhydrousN Acetylmuramyl tripeptide amidase periplasm (R_rxn08073)
   H2O + N-Acetyl-D-glucosamine(anhydrous)N-Acetylmuramyl-tripeptide <-> L-alanine-D-glutamate-meso-2,6-diaminoheptanedioate + N-Acetyl-D-glucosamine(anhydrous)N-Acetylmuramic acid  (cytosol)
   Genes: Carnobacterium_maltaromaticum_S41_bc36__testmultiplegenomes.RAST.CDS.3631 or Carnobacterium_maltaromaticum_S41_bc36__testmultiplegenomes.RAST.CDS.992 or Carnobacterium_maltaromaticum_S41_bc36__testmultiplegenomes.RAST.CDS.3075 or Carnobacterium_maltaromaticum_S41_bc36__testmultiplegenomes.RAST.CDS.2056 or Carnobacterium_maltaromaticum_S41_bc36__testmultiplegenomes.RAST.CDS.785

147. anhydrous N Acetylmuramyl tripeptide amidase (R_rxn08123)
   H2O + 1,6-anhydrous-N-Acetylmuramyl-tripeptide <-> L-alanine-D-glutamate-meso-2,6-diaminoheptanedioate + 1,6-anhydrous-N-Acetylmuramate  (cytosol)
   Genes: Carnobacterium_maltaromaticum_S41_bc36__testmultiplegenomes.RAST.CDS.2056 or Carnobacterium_maltaromaticum_S41_bc36__testmultiplegenomes.RAST.CDS.785 or Carnobacterium_maltaromaticum_S41_bc36__testmultiplegenomes.RAST.CDS.3631 or Carnobacterium_maltaromaticum_S41_bc36__testmultiplegenomes.RAST.CDS.992 or Carnobacterium_maltaromaticum_S41_bc36__testmultiplegenomes.RAST.CDS.3075

148. anhydrous N Acetylmuramyl tetrapeptide amidase (R_rxn08124)
   H2O + 1,6-anhydrous-N-Acetylmuramyl-tetrapeptide <-> 1,6-anhydrous-N-Acetylmuramate + L-alanine-D-glutamate-meso-2,6-diaminoheptanedioate-D-alanine  (cytosol)
   Genes: Carnobacterium_maltaromaticum_S41_bc36__testmultiplegenomes.RAST.CDS.992 or Carnobacterium_maltaromaticum_S41_bc36__testmultiplegenomes.RAST.CDS.3631 or Carnobacterium_maltaromaticum_S41_bc36__testmultiplegenomes.RAST.CDS.3075 or Carnobacterium_maltaromaticum_S41_bc36__testmultiplegenomes.RAST.CDS.2056 or Carnobacterium_maltaromaticum_S41_bc36__testmultiplegenomes.RAST.CDS.785

149. 1 6 anhydrous N Acetylmuramate kinase (R_rxn08136)
   ATP + H2O + 1,6-anhydrous-N-Acetylmuramate -> ADP + N-acetylmuramate 6-phosphate  (cytosol)
   Genes: Carnobacterium_maltaromaticum_S41_bc36__testmultiplegenomes.RAST.CDS.773 or Carnobacterium_maltaromaticum_S41_bc36__testmultiplegenomes.RAST.CDS.774

150. diacylglycerol kinase n C12 0 (R_rxn08294), EC 2.7.1.107
   ATP + 1,2-Diacyl-sn-glycerol (didodecanoyl, n-C12:0) -> ADP + 1,2-didodecanoyl-sn-glycerol 3-phosphate  (cytosol)
   Genes: Carnobacterium_maltaromaticum_S41_bc36__testmultiplegenomes.RAST.CDS.2023

151. CDP diacylglycerol synthetase n C12 0 (R_rxn08306), EC 2.7.7.41
   CTP + 1,2-didodecanoyl-sn-glycerol 3-phosphate -> H+ + Diphosphate + CDP-1,2-didodecanoylglycerol  (cytosol)
   Genes: Carnobacterium_maltaromaticum_S41_bc36__testmultiplegenomes.RAST.CDS.2197

152. diacylglycerol kinase n C14 0 (R_rxn08295), EC 2.7.1.107
   ATP + 1,2-Diacyl-sn-glycerol (ditetradecanoyl, n-C14:0) -> ADP + 1,2-ditetradecanoyl-sn-glycerol 3-phosphate  (cytosol)
   Genes: Carnobacterium_maltaromaticum_S41_bc36__testmultiplegenomes.RAST.CDS.2023

153. CDP diacylglycerol synthetase n C14 0 (R_rxn08307), EC 2.7.7.41
   CTP + 1,2-ditetradecanoyl-sn-glycerol 3-phosphate -> H+ + Diphosphate + CDP-1,2-ditetradecanoylglycerol  (cytosol)
   Genes: Carnobacterium_maltaromaticum_S41_bc36__testmultiplegenomes.RAST.CDS.2197

154. diacylglycerol kinase n C14 1 (R_rxn08296), EC 2.7.1.107
   ATP + 1,2-Diacyl-sn-glycerol (ditetradec-7-enoyl, n-C14:1) -> ADP + 1,2-ditetradec-7-enoyl-sn-glycerol 3-phosphate  (cytosol)
   Genes: Carnobacterium_maltaromaticum_S41_bc36__testmultiplegenomes.RAST.CDS.2023

155. CDP diacylglycerol synthetase n C14 1 (R_rxn08308), EC 2.7.7.41
   CTP + 1,2-ditetradec-7-enoyl-sn-glycerol 3-phosphate -> H+ + Diphosphate + CDP-1,2-ditetradec-7-enoylglycerol  (cytosol)
   Genes: Carnobacterium_maltaromaticum_S41_bc36__testmultiplegenomes.RAST.CDS.2197

156. diacylglycerol kinase n C16 0 (R_rxn08297), EC 2.7.1.107
   ATP + 1,2-Diacyl-sn-glycerol (dihexadecanoyl, n-C16:0) -> ADP + 1,2-dihexadecanoyl-sn-glycerol 3-phosphate  (cytosol)
   Genes: Carnobacterium_maltaromaticum_S41_bc36__testmultiplegenomes.RAST.CDS.2023

157. CDP diacylglycerol synthetase n C16 0 (R_rxn08309), EC 2.7.7.41
   CTP + 1,2-dihexadecanoyl-sn-glycerol 3-phosphate -> H+ + Diphosphate + CDP-1,2-dihexadecanoylglycerol  (cytosol)
   Genes: Carnobacterium_maltaromaticum_S41_bc36__testmultiplegenomes.RAST.CDS.2197

158. diacylglycerol kinase n C16 1 (R_rxn08298), EC 2.7.1.107
   ATP + 1,2-Diacyl-sn-glycerol (dihexadec-9-enoyl, n-C16:1) -> ADP + 1,2-dihexadec-9-enoyl-sn-glycerol 3-phosphate  (cytosol)
   Genes: Carnobacterium_maltaromaticum_S41_bc36__testmultiplegenomes.RAST.CDS.2023

159. CDP diacylglycerol synthetase n C16 1 (R_rxn08310), EC 2.7.7.41
   CTP + 1,2-dihexadec-9-enoyl-sn-glycerol 3-phosphate -> H+ + Diphosphate + CDP-1,2-dihexadec-9-enoylglycerol  (cytosol)
   Genes: Carnobacterium_maltaromaticum_S41_bc36__testmultiplegenomes.RAST.CDS.2197

160. diacylglycerol kinase n C18 0 (R_rxn08299), EC 2.7.1.107
   ATP + 1,2-Diacyl-sn-glycerol (dioctadecanoyl, n-C18:0) -> ADP + 1,2-dioctadecanoyl-sn-glycerol 3-phosphate  (cytosol)
   Genes: Carnobacterium_maltaromaticum_S41_bc36__testmultiplegenomes.RAST.CDS.2023

161. CDP diacylglycerol synthetase n C18 0 (R_rxn08311), EC 2.7.7.41
   CTP + 1,2-dioctadecanoyl-sn-glycerol 3-phosphate -> H+ + Diphosphate + CDP-1,2-dioctadecanoylglycerol  (cytosol)
   Genes: Carnobacterium_maltaromaticum_S41_bc36__testmultiplegenomes.RAST.CDS.2197

162. diacylglycerol kinase n C18 1 (R_rxn08300), EC 2.7.1.107
   ATP + 1,2-Diacyl-sn-glycerol (dioctadec-11-enoyl, n-C18:1) <-> ADP + 1,2-dioctadec-11-enoyl-sn-glycerol 3-phosphate  (cytosol)
   Genes: Carnobacterium_maltaromaticum_S41_bc36__testmultiplegenomes.RAST.CDS.2023

163. CDP diacylglycerol synthetase n C18 1 (R_rxn08312), EC 2.7.7.41
   CTP + 1,2-dioctadec-11-enoyl-sn-glycerol 3-phosphate -> H+ + Diphosphate + CDP-1,2-dioctadec-11-enoylglycerol  (cytosol)
   Genes: Carnobacterium_maltaromaticum_S41_bc36__testmultiplegenomes.RAST.CDS.2197

164. enterobactin FeIII binding spontaneous (R_rxn08502)
   Enterochelin + Iron (Fe3+) -> Fe-enterobactin  (extracellular space)
   Genes: unknown gene

165. LPS heptose kinase I LPS core synthesis (R_rxn08708)
   ATP + Heptosyl-heptosyl-kdo2-lipidA -> ADP + 4 H+ + Phospho-heptosyl-heptosyl-kdo2-lipidA  (cytosol)
   Genes: unknown gene

166. heptosyltransferase III LPS core synthesis (R_rxn08712)
   ADP-L-glycero-D-manno-heptose + Phospho-heptosyl-heptosyl-kdo2-lipidA -> ADP + Heptosyl-phospho-heptosyl-heptosyl-kdo2-lipidA  (cytosol)
   Genes: unknown gene

167. LPS heptose kinase II LPS core synthesis (R_rxn08709)
   ATP + Heptosyl-phospho-heptosyl-heptosyl-kdo2-lipidA -> ADP + H+ + Phospho-heptosyl-phospho-heptosyl-heptosyl-kdo2-lipidA  (cytosol)
   Genes: unknown gene

168. 3 deoxy D manno octulosonic acid transferase III LPS core biosynthesis (R_rxn08954)
   CMP-3-deoxy-D-manno-octulosonate + Phospho-heptosyl-phospho-heptosyl-heptosyl-kdo2-lipidA -> H+ + CMP + Kdo-phospho-heptosyl-phospho-heptosyl-heptosyl-kdo2-lipidA  (cytosol)
   Genes: unknown gene

169. rhamnosyltransferase I LPS core biosynthesis (R_rxn09225)
   4 H+ + DTDP-L-rhamnose + Kdo-phospho-heptosyl-phospho-heptosyl-heptosyl-kdo2-lipidA -> DTDP + Inner core oligosaccharide lipid A (E coli)  (cytosol)
   Genes: unknown gene

170. glucosyltransferase I LPS core synthesis (R_rxn08618)
   UDPglucose + Inner core oligosaccharide lipid A (E coli) -> 4 H+ + UDP + Glucosyl-inner core oligosaccharide lipid A  (cytosol)
   Genes: unknown gene

171. galactosyltransferase I LPS core synthesis (R_rxn08583)
   UDPglucose + Glucosyl-inner core oligosaccharide lipid A -> UDP + Galactosyl-glucosyl-inner core oligosaccharide lipid A  (cytosol)
   Genes: unknown gene

172. glucosyltransferase II LPS core synthesis (R_rxn08619)
   UDPglucose + Galactosyl-glucosyl-inner core oligosaccharide lipid A -> UDP + Glucosyl-galactosyl-glucosyl-inner core oligosaccharide lipid A  (cytosol)
   Genes: unknown gene

173. glucosyltransferase III LPS core synthesis (R_rxn08620)
   UDPglucose + Glucosyl-galactosyl-glucosyl-inner core oligosaccharide lipid A -> UDP + Glucosyl-glucosyl-galactosyl-glucosyl-inner core oligosaccharide lipid A  (cytosol)
   Genes: unknown gene

174. heptosyltransferase IV LPS core synthesis (R_rxn08713)
   ADP-L-glycero-D-manno-heptose + Glucosyl-glucosyl-galactosyl-glucosyl-inner core oligosaccharide lipid A -> ADP + Core oligosaccharide lipid A  (cytosol)
   Genes: unknown gene

175. lactate oxidation (R_rxn08792), EC 1.1.2.3
   L-Lactate + Ubiquinone-8 -> Pyruvate + Ubiquinol-8  (cytosol)
   Genes: Carnobacterium_maltaromaticum_S41_bc36__testmultiplegenomes.RAST.CDS.734 or Carnobacterium_maltaromaticum_S41_bc36__testmultiplegenomes.RAST.CDS.1578 or Carnobacterium_maltaromaticum_S41_bc36__testmultiplegenomes.RAST.CDS.735 or Carnobacterium_maltaromaticum_S41_bc36__testmultiplegenomes.RAST.CDS.918 or Carnobacterium_maltaromaticum_S41_bc36__testmultiplegenomes.RAST.CDS.1579 or Carnobacterium_maltaromaticum_S41_bc36__testmultiplegenomes.RAST.CDS.549

176. Lysophospholipase L2 2 acylglycerophosphotidate n C14 1 (R_rxn08819), EC 3.1.1.5
   H2O + 2-tetradec-7-enoyl-sn-glycerol 3-phosphate -> 2 H+ + Glycerol 3-phosphate + Tetradecenoate (n-C14:1)  (cytosol)
   Genes: Carnobacterium_maltaromaticum_S41_bc36__testmultiplegenomes.RAST.CDS.99

177. Lysophospholipase L2 2 acylglycerophosphoethanolamine n C14 1 (R_rxn08840), EC 3.1.1.5
   H2O + 2-Acyl-sn-glycero-3-phosphoethanolamine (n-C14:1) -> H+ + Sn-Glycero-3-phosphoethanolamine + Tetradecenoate (n-C14:1)  (cytosol)
   Genes: Carnobacterium_maltaromaticum_S41_bc36__testmultiplegenomes.RAST.CDS.99

178. Lysophospholipase L2 2 acylglycerophosphoglycerol n C14 1 (R_rxn08847), EC 3.1.1.5
   H2O + 2-Acyl-sn-glycero-3-phosphoglycerol (n-C14:1) -> H+ + Tetradecenoate (n-C14:1) + Glycerophosphoglycerol  (cytosol)
   Genes: Carnobacterium_maltaromaticum_S41_bc36__testmultiplegenomes.RAST.CDS.99

179. murein D D carboxypeptidase murein5px4p periplasm (R_rxn08890), EC 3.4.16.4
   H2O + Two disacharide linked murein units, pentapeptide crosslinked tetrapeptide (A2pm->D-ala) (middle of chain) <-> D-Alanine + Two disacharide linked murein units, tetrapeptide corsslinked tetrapeptide (A2pm->D-ala) (middle of chain)  (cytosol)
   Genes: Carnobacterium_maltaromaticum_S41_bc36__testmultiplegenomes.RAST.CDS.237 or Carnobacterium_maltaromaticum_S41_bc36__testmultiplegenomes.RAST.CDS.238 or Carnobacterium_maltaromaticum_S41_bc36__testmultiplegenomes.RAST.CDS.990 or Carnobacterium_maltaromaticum_S41_bc36__testmultiplegenomes.RAST.CDS.921 or Carnobacterium_maltaromaticum_S41_bc36__testmultiplegenomes.RAST.CDS.27

180. murein D D carboxypeptidase murein5p4p periplasm (R_rxn08893), EC 3.4.16.4
   H2O + Two linked disacharide pentapeptide and tetrapeptide murein units (uncrosslinked, middle of chain) <-> D-Alanine + Two linked disacharide tetrapeptide murein units (uncrosslinked, middle of chain)  (cytosol)
   Genes: Carnobacterium_maltaromaticum_S41_bc36__testmultiplegenomes.RAST.CDS.238 or Carnobacterium_maltaromaticum_S41_bc36__testmultiplegenomes.RAST.CDS.237 or Carnobacterium_maltaromaticum_S41_bc36__testmultiplegenomes.RAST.CDS.921 or Carnobacterium_maltaromaticum_S41_bc36__testmultiplegenomes.RAST.CDS.27 or Carnobacterium_maltaromaticum_S41_bc36__testmultiplegenomes.RAST.CDS.990

181. UDP N acetylmuramoyl L alanyl D gamma glutamyl meso 2 6 diaminopimelate D alanine L D carboxypeptidase (R_rxn09359)
   H2O + UDP-N-acetylmuramoyl-L-alanyl-D-gamma-glutamyl-meso-2,6-diaminopimelate-D-alanine <-> D-Alanine + UDP-N-acetylmuramoyl-L-alanyl-D-gamma-glutamyl-meso-2,6-diaminopimelate  (cytosol)
   Genes: Carnobacterium_maltaromaticum_S41_bc36__testmultiplegenomes.RAST.CDS.2080 or Carnobacterium_maltaromaticum_S41_bc36__testmultiplegenomes.RAST.CDS.2079 or Carnobacterium_maltaromaticum_S41_bc36__testmultiplegenomes.RAST.CDS.1902

182. D alanine polyphosphoribitol ligase (R_rxn10191), EC 6.1.1.13
   45 ATP + 45 D-Alanine + prl45tca -> 90 H+ + 45 Diphosphate + 45 AMP + prl45tcaala  (cytosol)
   Genes: (Carnobacterium_maltaromaticum_S41_bc36__testmultiplegenomes.RAST.CDS.2512 or Carnobacterium_maltaromaticum_S41_bc36__testmultiplegenomes.RAST.CDS.2511) and Carnobacterium_maltaromaticum_S41_bc36__testmultiplegenomes.RAST.CDS.2514 and Carnobacterium_maltaromaticum_S41_bc36__testmultiplegenomes.RAST.CDS.2515

183. palmitoyl lipoteichoic acid synthesis n24 unlinked D alanine substituted (R_rxn10316)
   24 ATP + 24 D-Alanine + palmtca1 -> 48 H+ + 24 Diphosphate + 24 AMP + palmtcaala_D  (cytosol)
   Genes: Carnobacterium_maltaromaticum_S41_bc36__testmultiplegenomes.RAST.CDS.2511 or Carnobacterium_maltaromaticum_S41_bc36__testmultiplegenomes.RAST.CDS.2512

184. myristoyl lipoteichoic acid synthesis n24 unlinked D alanine substituted (R_rxn10317)
   24 ATP + 24 D-Alanine + myrstca1 -> 50 H+ + 24 Diphosphate + 24 AMP + myrstcaala_D  (cytosol)
   Genes: Carnobacterium_maltaromaticum_S41_bc36__testmultiplegenomes.RAST.CDS.2511 or Carnobacterium_maltaromaticum_S41_bc36__testmultiplegenomes.RAST.CDS.2512

185. stearoyl lipoteichoic acid synthesis n24 unlinked D alanine substituted (R_rxn10318)
   24 ATP + 24 D-Alanine + sttca1 -> 48 H+ + 24 Diphosphate + 24 AMP + sttcaala_D  (cytosol)
   Genes: Carnobacterium_maltaromaticum_S41_bc36__testmultiplegenomes.RAST.CDS.2512 or Carnobacterium_maltaromaticum_S41_bc36__testmultiplegenomes.RAST.CDS.2511

186. isoheptadecanoyl lipoteichoic acid synthesis n24 unlinked D alanine substituted (R_rxn10319)
   24 ATP + 24 D-Alanine + i17tca1 -> 48 H+ + 24 Diphosphate + 24 AMP + i17tcaala_D  (cytosol)
   Genes: Carnobacterium_maltaromaticum_S41_bc36__testmultiplegenomes.RAST.CDS.2512 or Carnobacterium_maltaromaticum_S41_bc36__testmultiplegenomes.RAST.CDS.2511

187. anteisoheptadecanoyl lipoteichoic acid synthesis n24 unlinked D alanine substituted (R_rxn10320)
   24 ATP + 24 D-Alanine + ai17tca1 -> 48 H+ + 24 Diphosphate + 24 AMP + ai17tcaala_D  (cytosol)
   Genes: Carnobacterium_maltaromaticum_S41_bc36__testmultiplegenomes.RAST.CDS.2512 or Carnobacterium_maltaromaticum_S41_bc36__testmultiplegenomes.RAST.CDS.2511

188. isotetradecanoyl lipoteichoic acid synthesis n24 unlinked D alanine substituted (R_rxn10321)
   24 ATP + 24 D-Alanine + i14tca1 -> 48 H+ + 24 Diphosphate + 24 AMP + i14tcaala_D  (cytosol)
   Genes: Carnobacterium_maltaromaticum_S41_bc36__testmultiplegenomes.RAST.CDS.2511 or Carnobacterium_maltaromaticum_S41_bc36__testmultiplegenomes.RAST.CDS.2512

189. isopentadecanoyl lipoteichoic acid synthesis n24 unlinked D alanine substituted (R_rxn10322)
   24 ATP + 24 D-Alanine + i15tca1 -> 48 H+ + 24 Diphosphate + 24 AMP + i15tcaala_D  (cytosol)
   Genes: Carnobacterium_maltaromaticum_S41_bc36__testmultiplegenomes.RAST.CDS.2512 or Carnobacterium_maltaromaticum_S41_bc36__testmultiplegenomes.RAST.CDS.2511

190. anteisopentadecanoyl lipoteichoic acid synthesis n24 unlinked D alanine substituted (R_rxn10323)
   24 ATP + 24 D-Alanine + ai15tca1 -> 47 H+ + 24 Diphosphate + 24 AMP + ai15tcaala_D  (cytosol)
   Genes: Carnobacterium_maltaromaticum_S41_bc36__testmultiplegenomes.RAST.CDS.2512 or Carnobacterium_maltaromaticum_S41_bc36__testmultiplegenomes.RAST.CDS.2511

191. isohexadecanoyl lipoteichoic acid synthesis n24 unlinked D alanine substituted (R_rxn10324)
   24 ATP + 24 D-Alanine + i16tca1 -> 48 H+ + 24 Diphosphate + 24 AMP + i16tcaala_D  (cytosol)
   Genes: Carnobacterium_maltaromaticum_S41_bc36__testmultiplegenomes.RAST.CDS.2512 or Carnobacterium_maltaromaticum_S41_bc36__testmultiplegenomes.RAST.CDS.2511

192. murein D D endopeptidase murein4px4px4p periplasm (R_rxn08898)
   H2O + Three disacharide linked murein units (tetrapeptide crosslinked tetrapeptide (A2pm->D-ala) & tetrapeptide corsslinked tetrapeptide (A2pm->D-ala)) (middle of chain) <-> Three disacharide linked murein units (tetrapeptide crosslinked tetrapeptide (A2pm->D-ala), one uncrosslinked tetrapaptide) (middle of chain)  (cytosol)
   Genes: Carnobacterium_maltaromaticum_S41_bc36__testmultiplegenomes.RAST.CDS.238 or Carnobacterium_maltaromaticum_S41_bc36__testmultiplegenomes.RAST.CDS.237 or Carnobacterium_maltaromaticum_S41_bc36__testmultiplegenomes.RAST.CDS.921 or Carnobacterium_maltaromaticum_S41_bc36__testmultiplegenomes.RAST.CDS.27 or Carnobacterium_maltaromaticum_S41_bc36__testmultiplegenomes.RAST.CDS.990

193. Maltodextrin phosphorylase maltoheptaose (R_rxn08943)
   Phosphate + Maltoheptaose -> D-Glucose 1-phosphate + Maltohexaose  (cytosol)
   Genes: unknown gene

194. quinone reductase (R_rxn08976), EC 1.6.5.2, 1.6.5.3
   H+ + Nicotinamide adenine dinucleotide - reduced + 2-Demethylmenaquinone 8 -> Nicotinamide adenine dinucleotide + 2-Demethylmenaquinol 8  (cytosol)
   Genes: Carnobacterium_maltaromaticum_S41_bc36__testmultiplegenomes.RAST.CDS.1884 or Carnobacterium_maltaromaticum_S41_bc36__testmultiplegenomes.RAST.CDS.1062 or Carnobacterium_maltaromaticum_S41_bc36__testmultiplegenomes.RAST.CDS.2674 or Carnobacterium_maltaromaticum_S41_bc36__testmultiplegenomes.RAST.CDS.885 or Carnobacterium_maltaromaticum_S41_bc36__testmultiplegenomes.RAST.CDS.1061 or Carnobacterium_maltaromaticum_S41_bc36__testmultiplegenomes.RAST.CDS.1883

195. 5 nucleotidase dIMP periplasm (R_rxn09010), EC 3.1.3.5
   H2O + DIMP C10H12N4O7P -> Phosphate + Deoxyinosine  (cytosol)
   Genes: Carnobacterium_maltaromaticum_S41_bc36__testmultiplegenomes.RAST.CDS.3006